PHLOROGLUCINOL-DEG-PWY in an organism or community that the file does not name
Subsystem of filtered-Reactions.tbl (DriesClose/Validation-PaRMMoSaHN), a genome-scale metabolic model of an organism or community that the file does not name. It holds 5 reactions and 4 genes.

reaction | equation | compartment | EC | gene rule | PMID
Butanoyl-CoA:acetate CoA-transferase | Acetate + Butyryl-CoA <=> Acetyl-CoA + Butyrate | cytosol | 2.8.3.1, 2.8.3.8 | EGBHEG_04455 and (EGBHEG_04460 or EGBHEG_14885 or EGBHEG_15225) | -
Acetoacetyl-CoA:acetate CoA-transferase | Acetoacetyl-CoA + Acetate <=> Acetyl-CoA + Acetoacetate | cytosol | 2.8.3.1, 2.8.3.8 | EGBHEG_04455 and (EGBHEG_04460 or EGBHEG_14885 or EGBHEG_15225) | -
3-hydroxy-5-oxohexanoyl-CoA:acetate CoA-transferase | H+ + Acetyl-CoA + 3-Hydroxy-5-oxohexanoate <=> Acetate + 3-Hydroxy-5-oxohexanoyl-CoA | cytosol | 2.8.3.1, 2.8.3.8 | EGBHEG_04455 and (EGBHEG_04460 or EGBHEG_14885 or EGBHEG_15225) | -
Acyl-CoA:acetate CoA-transferase | Acetate + Acyl-CoA => H+ + Acetyl-CoA + Alkanate | cytosol | 2.8.3.1, 2.8.3.8 | EGBHEG_04455 and (EGBHEG_04460 or EGBHEG_14885 or EGBHEG_15225) | -
Acetyl-CoA:hexanoate-CoA transferase | Acetyl-CoA + Hexanoate <=> Acetate + Hexanoyl-CoA | cytosol | 2.8.3.1, 2.8.3.8 | EGBHEG_04455 and (EGBHEG_04460 or EGBHEG_14885 or EGBHEG_15225) | -

Genes: EGBHEG_04455, EGBHEG_04460, EGBHEG_14885, EGBHEG_15225